Cardiolipin Biosynthesis CL(8:0/13:0/17:0/a-25:0) (SMP0227635)

Organism: Homo sapiens
Category: Metabolite Pathway / Metabolic

Summary
Cardiolipin (CL) is an important component of the inner mitochondrial membrane where it constitutes about 20% of the total lipid composition. It is essential for the optimal function of numerous enzymes that are involved in mitochondrial energy metabolism (Wikipedia). Cardiolipin biosynthesis occurs mainly in the mitochondria, but there also exists an alternative synthesis route for CDP-diacylglycerol that takes place in the endoplasmic reticulum. This second route may supplement this pathway. All membrane-localized enzymes are coloured dark green in the image. First, dihydroxyacetone phosphate (or glycerone phosphate) from glycolysis is used by the cytosolic enzyme glycerol-3-phosphate dehydrogenase [NAD(+)] to synthesize sn-glycerol 3-phosphate. Second, the mitochondrial outer membrane enzyme glycerol-3-phosphate acyltransferase esterifies an acyl-group to the sn-1 position of sn-glycerol 3-phosphate to form 1-acyl-sn-glycerol 3-phosphate (lysophosphatidic acid or LPA). Third, the enzyme 1-acyl-sn-glycerol-3-phosphate acyltransferase converts LPA into phosphatidic acid (PA or 1,2-diacyl-sn-glycerol 3-phosphate) by esterifying an acyl-group to the sn-2 position of the glycerol backbone. PA is then transferred to the inner mitochondrial membrane to continue cardiolipin synthesis. Fourth, magnesium-dependent phosphatidate cytidylyltransferase catalyzes the conversion of PA into CDP-diacylglycerol. Fifth, CDP-diacylglycerol--glycerol-3-phosphate 3-phosphatidyltransferase synthesizes phosphatidylglycerophosphate (PGP). Sixth, phosphatidylglycerophosphatase and protein-tyrosine phosphatase dephosphorylates PGP to form phosphatidylglycerol (PG). Last, cardiolipin synthase catalyzes the synthesis of cardiolipin by transferring a phosphatidyl group from a second CDP-diacylglycerol to PG. It requires a divalent metal cation cofactor.

References
PMID 16678169, PMID 21173190, PMID 22409430, PMID 16460752, PMID 24549054, PMID 7772607, PMID 14702039, PMID 17974005